# Putative pleckstrin homology domain-containing family M member 1P (gene PLEKHM1P, UniProt Q69YJ1, HMDBP10970, locus 17q24.1) (part 1 of 2)

Organism: Homo sapiens
General function: Involved in intracellular signaling pathway

## Associated metabolites
DG(14:0/14:0/0:0); DG(14:0/14:1(9Z)/0:0); DG(14:0/15:0/0:0); DG(14:0/16:0/0:0); DG(14:0/16:1(9Z)/0:0); DG(14:0/18:0/0:0); DG(14:0/18:1(11Z)/0:0); DG(14:0/18:1(9Z)/0:0); DG(14:0/18:2(9Z,12Z)/0:0); DG(14:0/18:3(6Z,9Z,12Z)/0:0); DG(14:0/18:3(9Z,12Z,15Z)/0:0); DG(14:0/18:4(6Z,9Z,12Z,15Z)/0:0); DG(14:0/20:0/0:0); DG(14:0/20:1(11Z)/0:0); DG(14:0/20:2(11Z,14Z)/0:0); DG(14:0/20:3(5Z,8Z,11Z)/0:0); DG(14:0/20:3(8Z,11Z,14Z)/0:0); DG(14:0/20:4(5Z,8Z,11Z,14Z)/0:0); DG(14:0/20:4(8Z,11Z,14Z,17Z)/0:0); DG(14:0/20:5(5Z,8Z,11Z,14Z,17Z)/0:0); DG(14:0/22:0/0:0); DG(14:0/22:1(13Z)/0:0); DG(14:0/22:2(13Z,16Z)/0:0); DG(14:0/22:4(7Z,10Z,13Z,16Z)/0:0); DG(14:0/22:5(4Z,7Z,10Z,13Z,16Z)/0:0); DG(14:0/22:5(7Z,10Z,13Z,16Z,19Z)/0:0); DG(14:0/22:6(4Z,7Z,10Z,13Z,16Z,19Z)/0:0); DG(14:0/24:0/0:0); DG(14:0/24:1(15Z)/0:0); DG(14:1(9Z)/14:0/0:0); DG(14:1(9Z)/14:1(9Z)/0:0); DG(14:1(9Z)/15:0/0:0); DG(14:1(9Z)/16:0/0:0); DG(14:1(9Z)/16:1(9Z)/0:0); DG(14:1(9Z)/18:0/0:0); DG(14:1(9Z)/18:1(11Z)/0:0); DG(14:1(9Z)/18:1(9Z)/0:0); DG(14:1(9Z)/18:2(9Z,12Z)/0:0); DG(14:1(9Z)/18:3(6Z,9Z,12Z)/0:0); DG(14:1(9Z)/18:3(9Z,12Z,15Z)/0:0); DG(14:1(9Z)/18:4(6Z,9Z,12Z,15Z)/0:0); DG(14:1(9Z)/20:0/0:0); DG(14:1(9Z)/20:1(11Z)/0:0); DG(14:1(9Z)/20:2(11Z,14Z)/0:0); DG(14:1(9Z)/20:3(5Z,8Z,11Z)/0:0); DG(14:1(9Z)/20:3(8Z,11Z,14Z)/0:0); DG(14:1(9Z)/20:4(5Z,8Z,11Z,14Z)/0:0); DG(14:1(9Z)/20:4(8Z,11Z,14Z,17Z)/0:0); DG(14:1(9Z)/20:5(5Z,8Z,11Z,14Z,17Z)/0:0); DG(14:1(9Z)/22:0/0:0); DG(14:1(9Z)/22:1(13Z)/0:0); DG(14:1(9Z)/22:2(13Z,16Z)/0:0); DG(14:1(9Z)/22:4(7Z,10Z,13Z,16Z)/0:0); DG(14:1(9Z)/22:5(4Z,7Z,10Z,13Z,16Z)/0:0); DG(14:1(9Z)/22:5(7Z,10Z,13Z,16Z,19Z)/0:0); DG(14:1(9Z)/22:6(4Z,7Z,10Z,13Z,16Z,19Z)/0:0); DG(14:1(9Z)/24:0/0:0); DG(14:1(9Z)/24:1(15Z)/0:0); DG(15:0/14:0/0:0); DG(15:0/14:1(9Z)/0:0); DG(15:0/15:0/0:0); DG(15:0/16:0/0:0); DG(15:0/16:1(9Z)/0:0); DG(15:0/18:0/0:0); DG(15:0/18:1(11Z)/0:0); DG(15:0/18:1(9Z)/0:0); DG(15:0/18:2(9Z,12Z)/0:0); DG(15:0/18:3(6Z,9Z,12Z)/0:0); DG(15:0/18:3(9Z,12Z,15Z)/0:0); DG(15:0/18:4(6Z,9Z,12Z,15Z)/0:0); DG(15:0/20:0/0:0); DG(15:0/20:1(11Z)/0:0); DG(15:0/20:2(11Z,14Z)/0:0); DG(15:0/20:3(5Z,8Z,11Z)/0:0); DG(15:0/20:3(8Z,11Z,14Z)/0:0); DG(15:0/20:4(5Z,8Z,11Z,14Z)/0:0); DG(15:0/20:4(8Z,11Z,14Z,17Z)/0:0); DG(15:0/20:5(5Z,8Z,11Z,14Z,17Z)/0:0); DG(15:0/22:0/0:0); DG(15:0/22:1(13Z)/0:0); DG(15:0/22:2(13Z,16Z)/0:0); DG(15:0/22:4(7Z,10Z,13Z,16Z)/0:0); DG(15:0/22:5(4Z,7Z,10Z,13Z,16Z)/0:0); DG(15:0/22:5(7Z,10Z,13Z,16Z,19Z)/0:0); DG(15:0/22:6(4Z,7Z,10Z,13Z,16Z,19Z)/0:0); DG(15:0/24:0/0:0); DG(15:0/24:1(15Z)/0:0); DG(16:0/14:0/0:0); DG(16:0/14:1(9Z)/0:0); DG(16:0/15:0/0:0); DG(16:0/16:0/0:0); DG(16:0/16:1(9Z)/0:0); DG(16:0/18:0/0:0); DG(16:0/18:1(11Z)/0:0); DG(16:0/18:1(9Z)/0:0); DG(16:0/18:2(9Z,12Z)/0:0); DG(16:0/18:3(6Z,9Z,12Z)/0:0); DG(16:0/18:3(9Z,12Z,15Z)/0:0); DG(16:0/18:4(6Z,9Z,12Z,15Z)/0:0); DG(16:0/20:0/0:0); DG(16:0/20:1(11Z)/0:0); DG(16:0/20:2(11Z,14Z)/0:0); DG(16:0/20:3(5Z,8Z,11Z)/0:0); DG(16:0/20:3(8Z,11Z,14Z)/0:0); DG(16:0/20:4(5Z,8Z,11Z,14Z)/0:0); DG(16:0/20:4(8Z,11Z,14Z,17Z)/0:0); DG(16:0/20:5(5Z,8Z,11Z,14Z,17Z)/0:0); DG(16:0/22:0/0:0); DG(16:0/22:1(13Z)/0:0); DG(16:0/22:2(13Z,16Z)/0:0); DG(16:0/22:4(7Z,10Z,13Z,16Z)/0:0); DG(16:0/22:5(4Z,7Z,10Z,13Z,16Z)/0:0); DG(16:0/22:5(7Z,10Z,13Z,16Z,19Z)/0:0); DG(16:0/22:6(4Z,7Z,10Z,13Z,16Z,19Z)/0:0); DG(16:0/24:0/0:0); DG(16:0/24:1(15Z)/0:0); DG(16:1(9Z)/14:0/0:0); DG(16:1(9Z)/14:1(9Z)/0:0); DG(16:1(9Z)/15:0/0:0); DG(16:1(9Z)/16:0/0:0); DG(16:1(9Z)/16:1(9Z)/0:0); DG(16:1(9Z)/18:0/0:0); DG(16:1(9Z)/18:1(11Z)/0:0); DG(16:1(9Z)/18:1(9Z)/0:0); DG(16:1(9Z)/18:2(9Z,12Z)/0:0); DG(16:1(9Z)/18:3(6Z,9Z,12Z)/0:0); DG(16:1(9Z)/18:3(9Z,12Z,15Z)/0:0); DG(16:1(9Z)/18:4(6Z,9Z,12Z,15Z)/0:0); DG(16:1(9Z)/20:0/0:0); DG(16:1(9Z)/20:1(11Z)/0:0); DG(16:1(9Z)/20:2(11Z,14Z)/0:0); DG(16:1(9Z)/20:3(5Z,8Z,11Z)/0:0); DG(16:1(9Z)/20:3(8Z,11Z,14Z)/0:0); DG(16:1(9Z)/20:4(5Z,8Z,11Z,14Z)/0:0); DG(16:1(9Z)/20:4(8Z,11Z,14Z,17Z)/0:0); DG(16:1(9Z)/20:5(5Z,8Z,11Z,14Z,17Z)/0:0); DG(16:1(9Z)/22:0/0:0); DG(16:1(9Z)/22:1(13Z)/0:0); DG(16:1(9Z)/22:2(13Z,16Z)/0:0); DG(16:1(9Z)/22:4(7Z,10Z,13Z,16Z)/0:0); DG(16:1(9Z)/22:5(4Z,7Z,10Z,13Z,16Z)/0:0); DG(16:1(9Z)/22:5(7Z,10Z,13Z,16Z,19Z)/0:0); DG(16:1(9Z)/22:6(4Z,7Z,10Z,13Z,16Z,19Z)/0:0); DG(16:1(9Z)/24:0/0:0); DG(16:1(9Z)/24:1(15Z)/0:0); DG(18:0/14:0/0:0); DG(18:0/14:1(9Z)/0:0); DG(18:0/15:0/0:0); DG(18:0/16:0/0:0); DG(18:0/16:1(9Z)/0:0); DG(18:0/18:0/0:0); DG(18:0/18:1(11Z)/0:0); DG(18:0/18:1(9Z)/0:0); DG(18:0/18:2(9Z,12Z)/0:0); DG(18:0/18:3(6Z,9Z,12Z)/0:0); DG(18:0/18:3(9Z,12Z,15Z)/0:0); DG(18:0/18:4(6Z,9Z,12Z,15Z)/0:0); DG(18:0/20:0/0:0); DG(18:0/20:1(11Z)/0:0); DG(18:0/20:2(11Z,14Z)/0:0); DG(18:0/20:3(5Z,8Z,11Z)/0:0); DG(18:0/20:3(8Z,11Z,14Z)/0:0); DG(18:0/20:4(5Z,8Z,11Z,14Z)/0:0); DG(18:0/20:4(8Z,11Z,14Z,17Z)/0:0); DG(18:0/20:5(5Z,8Z,11Z,14Z,17Z)/0:0); DG(18:0/22:0/0:0); DG(18:0/22:1(13Z)/0:0); DG(18:0/22:2(13Z,16Z)/0:0); DG(18:0/22:4(7Z,10Z,13Z,16Z)/0:0); DG(18:0/22:5(4Z,7Z,10Z,13Z,16Z)/0:0); DG(18:0/22:5(7Z,10Z,13Z,16Z,19Z)/0:0); DG(18:0/22:6(4Z,7Z,10Z,13Z,16Z,19Z)/0:0); DG(18:0/24:0/0:0); DG(18:0/24:1(15Z)/0:0); DG(18:1(11Z)/14:0/0:0); DG(18:1(11Z)/14:1(9Z)/0:0); DG(18:1(11Z)/15:0/0:0); DG(18:1(11Z)/16:0/0:0); DG(18:1(11Z)/16:1(9Z)/0:0); DG(18:1(11Z)/18:0/0:0); DG(18:1(11Z)/18:1(11Z)/0:0); DG(18:1(11Z)/18:1(9Z)/0:0); DG(18:1(11Z)/18:2(9Z,12Z)/0:0); DG(18:1(11Z)/18:3(6Z,9Z,12Z)/0:0); DG(18:1(11Z)/18:3(9Z,12Z,15Z)/0:0); DG(18:1(11Z)/18:4(6Z,9Z,12Z,15Z)/0:0); DG(18:1(11Z)/20:0/0:0); DG(18:1(11Z)/20:1(11Z)/0:0); DG(18:1(11Z)/20:2(11Z,14Z)/0:0); DG(18:1(11Z)/20:3(5Z,8Z,11Z)/0:0); DG(18:1(11Z)/20:3(8Z,11Z,14Z)/0:0); DG(18:1(11Z)/20:4(5Z,8Z,11Z,14Z)/0:0); DG(18:1(11Z)/20:4(8Z,11Z,14Z,17Z)/0:0); DG(18:1(11Z)/20:5(5Z,8Z,11Z,14Z,17Z)/0:0); DG(18:1(11Z)/22:0/0:0); DG(18:1(11Z)/22:1(13Z)/0:0); DG(18:1(11Z)/22:2(13Z,16Z)/0:0); DG(18:1(11Z)/22:4(7Z,10Z,13Z,16Z)/0:0); DG(18:1(11Z)/22:5(4Z,7Z,10Z,13Z,16Z)/0:0); DG(18:1(11Z)/22:5(7Z,10Z,13Z,16Z,19Z)/0:0); DG(18:1(11Z)/22:6(4Z,7Z,10Z,13Z,16Z,19Z)/0:0); DG(18:1(11Z)/24:0/0:0); DG(18:1(11Z)/24:1(15Z)/0:0); DG(18:1(9Z)/14:0/0:0); DG(18:1(9Z)/14:1(9Z)/0:0); DG(18:1(9Z)/15:0/0:0); DG(18:1(9Z)/16:0/0:0); DG(18:1(9Z)/16:1(9Z)/0:0); DG(18:1(9Z)/18:0/0:0); DG(18:1(9Z)/18:1(11Z)/0:0); DG(18:1(9Z)/18:1(9Z)/0:0); DG(18:1(9Z)/18:2(9Z,12Z)/0:0); DG(18:1(9Z)/18:3(6Z,9Z,12Z)/0:0); DG(18:1(9Z)/18:3(9Z,12Z,15Z)/0:0); DG(18:1(9Z)/18:4(6Z,9Z,12Z,15Z)/0:0); DG(18:1(9Z)/20:0/0:0); DG(18:1(9Z)/20:1(11Z)/0:0); DG(18:1(9Z)/20:2(11Z,14Z)/0:0); DG(18:1(9Z)/20:3(5Z,8Z,11Z)/0:0); DG(18:1(9Z)/20:3(8Z,11Z,14Z)/0:0); DG(18:1(9Z)/20:4(5Z,8Z,11Z,14Z)/0:0); DG(18:1(9Z)/20:4(8Z,11Z,14Z,17Z)/0:0); DG(18:1(9Z)/20:5(5Z,8Z,11Z,14Z,17Z)/0:0); DG(18:1(9Z)/22:0/0:0); DG(18:1(9Z)/22:1(13Z)/0:0); DG(18:1(9Z)/22:2(13Z,16Z)/0:0); DG(18:1(9Z)/22:4(7Z,10Z,13Z,16Z)/0:0); DG(18:1(9Z)/22:5(4Z,7Z,10Z,13Z,16Z)/0:0); DG(18:1(9Z)/22:5(7Z,10Z,13Z,16Z,19Z)/0:0); DG(18:1(9Z)/22:6(4Z,7Z,10Z,13Z,16Z,19Z)/0:0); DG(18:1(9Z)/24:0/0:0); DG(18:1(9Z)/24:1(15Z)/0:0); DG(18:2(9Z,12Z)/14:0/0:0); DG(18:2(9Z,12Z)/14:1(9Z)/0:0); DG(18:2(9Z,12Z)/15:0/0:0); DG(18:2(9Z,12Z)/16:0/0:0); DG(18:2(9Z,12Z)/16:1(9Z)/0:0); DG(18:2(9Z,12Z)/18:0/0:0); DG(18:2(9Z,12Z)/18:1(11Z)/0:0); DG(18:2(9Z,12Z)/18:1(9Z)/0:0); DG(18:2(9Z,12Z)/18:2(9Z,12Z)/0:0); DG(18:2(9Z,12Z)/18:3(6Z,9Z,12Z)/0:0); DG(18:2(9Z,12Z)/18:3(9Z,12Z,15Z)/0:0); DG(18:2(9Z,12Z)/18:4(6Z,9Z,12Z,15Z)/0:0); DG(18:2(9Z,12Z)/20:0/0:0); DG(18:2(9Z,12Z)/20:1(11Z)/0:0); DG(18:2(9Z,12Z)/20:2(11Z,14Z)/0:0); DG(18:2(9Z,12Z)/20:3(5Z,8Z,11Z)/0:0); DG(18:2(9Z,12Z)/20:3(8Z,11Z,14Z)/0:0); DG(18:2(9Z,12Z)/20:4(5Z,8Z,11Z,14Z)/0:0); DG(18:2(9Z,12Z)/20:4(8Z,11Z,14Z,17Z)/0:0); DG(18:2(9Z,12Z)/20:5(5Z,8Z,11Z,14Z,17Z)/0:0); DG(18:2(9Z,12Z)/22:0/0:0); DG(18:2(9Z,12Z)/22:1(13Z)/0:0); DG(18:2(9Z,12Z)/22:2(13Z,16Z)/0:0); DG(18:2(9Z,12Z)/22:4(7Z,10Z,13Z,16Z)/0:0); DG(18:2(9Z,12Z)/22:5(4Z,7Z,10Z,13Z,16Z)/0:0); DG(18:2(9Z,12Z)/22:5(7Z,10Z,13Z,16Z,19Z)/0:0); DG(18:2(9Z,12Z)/22:6(4Z,7Z,10Z,13Z,16Z,19Z)/0:0); DG(18:2(9Z,12Z)/24:0/0:0); DG(18:2(9Z,12Z)/24:1(15Z)/0:0); DG(18:3(6Z,9Z,12Z)/14:0/0:0); DG(18:3(6Z,9Z,12Z)/14:1(9Z)/0:0); DG(18:3(6Z,9Z,12Z)/15:0/0:0); DG(18:3(6Z,9Z,12Z)/16:0/0:0); DG(18:3(6Z,9Z,12Z)/16:1(9Z)/0:0); DG(18:3(6Z,9Z,12Z)/18:0/0:0); DG(18:3(6Z,9Z,12Z)/18:1(11Z)/0:0); DG(18:3(6Z,9Z,12Z)/18:1(9Z)/0:0); DG(18:3(6Z,9Z,12Z)/18:2(9Z,12Z)/0:0); DG(18:3(6Z,9Z,12Z)/18:3(6Z,9Z,12Z)/0:0); DG(18:3(6Z,9Z,12Z)/18:3(9Z,12Z,15Z)/0:0); DG(18:3(6Z,9Z,12Z)/18:4(6Z,9Z,12Z,15Z)/0:0); DG(18:3(6Z,9Z,12Z)/20:0/0:0); DG(18:3(6Z,9Z,12Z)/20:1(11Z)/0:0); DG(18:3(6Z,9Z,12Z)/20:2(11Z,14Z)/0:0); DG(18:3(6Z,9Z,12Z)/20:3(5Z,8Z,11Z)/0:0); DG(18:3(6Z,9Z,12Z)/20:3(8Z,11Z,14Z)/0:0); DG(18:3(6Z,9Z,12Z)/20:4(5Z,8Z,11Z,14Z)/0:0); DG(18:3(6Z,9Z,12Z)/20:4(8Z,11Z,14Z,17Z)/0:0); DG(18:3(6Z,9Z,12Z)/20:5(5Z,8Z,11Z,14Z,17Z)/0:0); DG(18:3(6Z,9Z,12Z)/22:0/0:0); DG(18:3(6Z,9Z,12Z)/22:1(13Z)/0:0); DG(18:3(6Z,9Z,12Z)/22:2(13Z,16Z)/0:0); DG(18:3(6Z,9Z,12Z)/22:4(7Z,10Z,13Z,16Z)/0:0); DG(18:3(6Z,9Z,12Z)/22:5(4Z,7Z,10Z,13Z,16Z)/0:0); DG(18:3(6Z,9Z,12Z)/22:5(7Z,10Z,13Z,16Z,19Z)/0:0); DG(18:3(6Z,9Z,12Z)/22:6(4Z,7Z,10Z,13Z,16Z,19Z)/0:0); DG(18:3(6Z,9Z,12Z)/24:0/0:0); DG(18:3(6Z,9Z,12Z)/24:1(15Z)/0:0); DG(18:3(9Z,12Z,15Z)/14:0/0:0); DG(18:3(9Z,12Z,15Z)/14:1(9Z)/0:0); DG(18:3(9Z,12Z,15Z)/15:0/0:0); DG(18:3(9Z,12Z,15Z)/16:0/0:0); DG(18:3(9Z,12Z,15Z)/16:1(9Z)/0:0); DG(18:3(9Z,12Z,15Z)/18:0/0:0); DG(18:3(9Z,12Z,15Z)/18:1(11Z)/0:0); DG(18:3(9Z,12Z,15Z)/18:1(9Z)/0:0); DG(18:3(9Z,12Z,15Z)/18:2(9Z,12Z)/0:0); DG(18:3(9Z,12Z,15Z)/18:3(6Z,9Z,12Z)/0:0); DG(18:3(9Z,12Z,15Z)/18:3(9Z,12Z,15Z)/0:0); DG(18:3(9Z,12Z,15Z)/18:4(6Z,9Z,12Z,15Z)/0:0); DG(18:3(9Z,12Z,15Z)/20:0/0:0); DG(18:3(9Z,12Z,15Z)/20:1(11Z)/0:0); DG(18:3(9Z,12Z,15Z)/20:2(11Z,14Z)/0:0); DG(18:3(9Z,12Z,15Z)/20:3(5Z,8Z,11Z)/0:0); DG(18:3(9Z,12Z,15Z)/20:3(8Z,11Z,14Z)/0:0); DG(18:3(9Z,12Z,15Z)/20:4(5Z,8Z,11Z,14Z)/0:0); DG(18:3(9Z,12Z,15Z)/20:4(8Z,11Z,14Z,17Z)/0:0); DG(18:3(9Z,12Z,15Z)/20:5(5Z,8Z,11Z,14Z,17Z)/0:0); DG(18:3(9Z,12Z,15Z)/22:0/0:0); DG(18:3(9Z,12Z,15Z)/22:1(13Z)/0:0); DG(18:3(9Z,12Z,15Z)/22:2(13Z,16Z)/0:0); DG(18:3(9Z,12Z,15Z)/22:4(7Z,10Z,13Z,16Z)/0:0); DG(18:3(9Z,12Z,15Z)/22:5(4Z,7Z,10Z,13Z,16Z)/0:0); DG(18:3(9Z,12Z,15Z)/22:5(7Z,10Z,13Z,16Z,19Z)/0:0); DG(18:3(9Z,12Z,15Z)/22:6(4Z,7Z,10Z,13Z,16Z,19Z)/0:0); DG(18:3(9Z,12Z,15Z)/24:0/0:0); DG(18:3(9Z,12Z,15Z)/24:1(15Z)/0:0); DG(18:4(6Z,9Z,12Z,15Z)/14:0/0:0); DG(18:4(6Z,9Z,12Z,15Z)/14:1(9Z)/0:0); DG(18:4(6Z,9Z,12Z,15Z)/15:0/0:0); DG(18:4(6Z,9Z,12Z,15Z)/16:0/0:0); DG(18:4(6Z,9Z,12Z,15Z)/16:1(9Z)/0:0); DG(18:4(6Z,9Z,12Z,15Z)/18:0/0:0); DG(18:4(6Z,9Z,12Z,15Z)/18:1(11Z)/0:0); DG(18:4(6Z,9Z,12Z,15Z)/18:1(9Z)/0:0); DG(18:4(6Z,9Z,12Z,15Z)/18:2(9Z,12Z)/0:0); DG(18:4(6Z,9Z,12Z,15Z)/18:3(6Z,9Z,12Z)/0:0); DG(18:4(6Z,9Z,12Z,15Z)/18:3(9Z,12Z,15Z)/0:0); DG(18:4(6Z,9Z,12Z,15Z)/18:4(6Z,9Z,12Z,15Z)/0:0); DG(18:4(6Z,9Z,12Z,15Z)/20:0/0:0); DG(18:4(6Z,9Z,12Z,15Z)/20:1(11Z)/0:0); DG(18:4(6Z,9Z,12Z,15Z)/20:2(11Z,14Z)/0:0); DG(18:4(6Z,9Z,12Z,15Z)/20:3(5Z,8Z,11Z)/0:0); DG(18:4(6Z,9Z,12Z,15Z)/20:3(8Z,11Z,14Z)/0:0); DG(18:4(6Z,9Z,12Z,15Z)/20:4(5Z,8Z,11Z,14Z)/0:0); DG(18:4(6Z,9Z,12Z,15Z)/20:4(8Z,11Z,14Z,17Z)/0:0); DG(18:4(6Z,9Z,12Z,15Z)/20:5(5Z,8Z,11Z,14Z,17Z)/0:0); DG(18:4(6Z,9Z,12Z,15Z)/22:0/0:0); DG(18:4(6Z,9Z,12Z,15Z)/22:1(13Z)/0:0); DG(18:4(6Z,9Z,12Z,15Z)/22:2(13Z,16Z)/0:0); DG(18:4(6Z,9Z,12Z,15Z)/22:4(7Z,10Z,13Z,16Z)/0:0); DG(18:4(6Z,9Z,12Z,15Z)/22:5(4Z,7Z,10Z,13Z,16Z)/0:0); DG(18:4(6Z,9Z,12Z,15Z)/22:5(7Z,10Z,13Z,16Z,19Z)/0:0); DG(18:4(6Z,9Z,12Z,15Z)/22:6(4Z,7Z,10Z,13Z,16Z,19Z)/0:0); DG(18:4(6Z,9Z,12Z,15Z)/24:0/0:0); DG(18:4(6Z,9Z,12Z,15Z)/24:1(15Z)/0:0); DG(20:0/14:0/0:0); DG(20:0/14:1(9Z)/0:0); DG(20:0/15:0/0:0); DG(20:0/16:0/0:0); DG(20:0/16:1(9Z)/0:0); DG(20:0/18:0/0:0); DG(20:0/18:1(11Z)/0:0); DG(20:0/18:1(9Z)/0:0); DG(20:0/18:2(9Z,12Z)/0:0); DG(20:0/18:3(6Z,9Z,12Z)/0:0); DG(20:0/18:3(9Z,12Z,15Z)/0:0); DG(20:0/18:4(6Z,9Z,12Z,15Z)/0:0); DG(20:0/20:0/0:0); DG(20:0/20:1(11Z)/0:0); DG(20:0/20:2(11Z,14Z)/0:0); DG(20:0/20:3(5Z,8Z,11Z)/0:0); DG(20:0/20:3(8Z,11Z,14Z)/0:0); DG(20:0/20:4(5Z,8Z,11Z,14Z)/0:0); DG(20:0/20:4(8Z,11Z,14Z,17Z)/0:0); DG(20:0/20:5(5Z,8Z,11Z,14Z,17Z)/0:0); DG(20:0/22:0/0:0); DG(20:0/22:1(13Z)/0:0); DG(20:0/22:2(13Z,16Z)/0:0); DG(20:0/22:4(7Z,10Z,13Z,16Z)/0:0); DG(20:0/22:5(4Z,7Z,10Z,13Z,16Z)/0:0); DG(20:0/22:5(7Z,10Z,13Z,16Z,19Z)/0:0); DG(20:0/22:6(4Z,7Z,10Z,13Z,16Z,19Z)/0:0); DG(20:0/24:0/0:0); DG(20:0/24:1(15Z)/0:0); DG(20:1(11Z)/14:0/0:0); DG(20:1(11Z)/14:1(9Z)/0:0); DG(20:1(11Z)/15:0/0:0); DG(20:1(11Z)/16:0/0:0); DG(20:1(11Z)/16:1(9Z)/0:0); DG(20:1(11Z)/18:0/0:0); DG(20:1(11Z)/18:1(11Z)/0:0); DG(20:1(11Z)/18:1(9Z)/0:0); DG(20:1(11Z)/18:2(9Z,12Z)/0:0); DG(20:1(11Z)/18:3(6Z,9Z,12Z)/0:0); DG(20:1(11Z)/18:3(9Z,12Z,15Z)/0:0); DG(20:1(11Z)/18:4(6Z,9Z,12Z,15Z)/0:0); DG(20:1(11Z)/20:0/0:0); DG(20:1(11Z)/20:1(11Z)/0:0); DG(20:1(11Z)/20:2(11Z,14Z)/0:0); DG(20:1(11Z)/20:3(5Z,8Z,11Z)/0:0); DG(20:1(11Z)/20:3(8Z,11Z,14Z)/0:0); DG(20:1(11Z)/20:4(5Z,8Z,11Z,14Z)/0:0); DG(20:1(11Z)/20:4(8Z,11Z,14Z,17Z)/0:0); DG(20:1(11Z)/20:5(5Z,8Z,11Z,14Z,17Z)/0:0); DG(20:1(11Z)/22:0/0:0); DG(20:1(11Z)/22:1(13Z)/0:0); DG(20:1(11Z)/22:2(13Z,16Z)/0:0); DG(20:1(11Z)/22:4(7Z,10Z,13Z,16Z)/0:0); DG(20:1(11Z)/22:5(4Z,7Z,10Z,13Z,16Z)/0:0); DG(20:1(11Z)/22:5(7Z,10Z,13Z,16Z,19Z)/0:0); DG(20:1(11Z)/22:6(4Z,7Z,10Z,13Z,16Z,19Z)/0:0); DG(20:1(11Z)/24:0/0:0); DG(20:1(11Z)/24:1(15Z)/0:0); DG(20:2(11Z,14Z)/14:0/0:0); DG(20:2(11Z,14Z)/14:1(9Z)/0:0); DG(20:2(11Z,14Z)/15:0/0:0); DG(20:2(11Z,14Z)/16:0/0:0); DG(20:2(11Z,14Z)/16:1(9Z)/0:0); DG(20:2(11Z,14Z)/18:0/0:0); DG(20:2(11Z,14Z)/18:1(11Z)/0:0); DG(20:2(11Z,14Z)/18:1(9Z)/0:0); DG(20:2(11Z,14Z)/18:2(9Z,12Z)/0:0); DG(20:2(11Z,14Z)/18:3(6Z,9Z,12Z)/0:0); DG(20:2(11Z,14Z)/18:3(9Z,12Z,15Z)/0:0); DG(20:2(11Z,14Z)/18:4(6Z,9Z,12Z,15Z)/0:0); DG(20:2(11Z,14Z)/20:0/0:0); DG(20:2(11Z,14Z)/20:1(11Z)/0:0); DG(20:2(11Z,14Z)/20:2(11Z,14Z)/0:0); DG(20:2(11Z,14Z)/20:3(5Z,8Z,11Z)/0:0); DG(20:2(11Z,14Z)/20:3(8Z,11Z,14Z)/0:0); DG(20:2(11Z,14Z)/20:4(5Z,8Z,11Z,14Z)/0:0); DG(20:2(11Z,14Z)/20:4(8Z,11Z,14Z,17Z)/0:0); DG(20:2(11Z,14Z)/20:5(5Z,8Z,11Z,14Z,17Z)/0:0); DG(20:2(11Z,14Z)/22:0/0:0); DG(20:2(11Z,14Z)/22:1(13Z)/0:0); DG(20:2(11Z,14Z)/22:2(13Z,16Z)/0:0); DG(20:2(11Z,14Z)/22:4(7Z,10Z,13Z,16Z)/0:0); DG(20:2(11Z,14Z)/22:5(4Z,7Z,10Z,13Z,16Z)/0:0); DG(20:2(11Z,14Z)/22:5(7Z,10Z,13Z,16Z,19Z)/0:0); DG(20:2(11Z,14Z)/22:6(4Z,7Z,10Z,13Z,16Z,19Z)/0:0); DG(20:2(11Z,14Z)/24:0/0:0); DG(20:2(11Z,14Z)/24:1(15Z)/0:0); DG(20:3(5Z,8Z,11Z)/14:0/0:0); DG(20:3(5Z,8Z,11Z)/14:1(9Z)/0:0); DG(20:3(5Z,8Z,11Z)/15:0/0:0); DG(20:3(5Z,8Z,11Z)/16:0/0:0); DG(20:3(5Z,8Z,11Z)/16:1(9Z)/0:0); DG(20:3(5Z,8Z,11Z)/18:0/0:0); DG(20:3(5Z,8Z,11Z)/18:1(11Z)/0:0); DG(20:3(5Z,8Z,11Z)/18:1(9Z)/0:0); DG(20:3(5Z,8Z,11Z)/18:2(9Z,12Z)/0:0); DG(20:3(5Z,8Z,11Z)/18:3(6Z,9Z,12Z)/0:0); DG(20:3(5Z,8Z,11Z)/18:3(9Z,12Z,15Z)/0:0); DG(20:3(5Z,8Z,11Z)/18:4(6Z,9Z,12Z,15Z)/0:0); DG(20:3(5Z,8Z,11Z)/20:0/0:0); DG(20:3(5Z,8Z,11Z)/20:1(11Z)/0:0); DG(20:3(5Z,8Z,11Z)/20:2(11Z,14Z)/0:0); DG(20:3(5Z,8Z,11Z)/20:3(5Z,8Z,11Z)/0:0); DG(20:3(5Z,8Z,11Z)/20:3(8Z,11Z,14Z)/0:0); DG(20:3(5Z,8Z,11Z)/20:4(5Z,8Z,11Z,14Z)/0:0); DG(20:3(5Z,8Z,11Z)/20:4(8Z,11Z,14Z,17Z)/0:0); DG(20:3(5Z,8Z,11Z)/20:5(5Z,8Z,11Z,14Z,17Z)/0:0); DG(20:3(5Z,8Z,11Z)/22:0/0:0); DG(20:3(5Z,8Z,11Z)/22:1(13Z)/0:0); DG(20:3(5Z,8Z,11Z)/22:2(13Z,16Z)/0:0); DG(20:3(5Z,8Z,11Z)/22:4(7Z,10Z,13Z,16Z)/0:0); DG(20:3(5Z,8Z,11Z)/22:5(4Z,7Z,10Z,13Z,16Z)/0:0); DG(20:3(5Z,8Z,11Z)/22:5(7Z,10Z,13Z,16Z,19Z)/0:0); DG(20:3(5Z,8Z,11Z)/22:6(4Z,7Z,10Z,13Z,16Z,19Z)/0:0); DG(20:3(5Z,8Z,11Z)/24:0/0:0); DG(20:3(5Z,8Z,11Z)/24:1(15Z)/0:0); DG(20:3(8Z,11Z,14Z)/14:0/0:0); DG(20:3(8Z,11Z,14Z)/14:1(9Z)/0:0); DG(20:3(8Z,11Z,14Z)/15:0/0:0); DG(20:3(8Z,11Z,14Z)/16:0/0:0); DG(20:3(8Z,11Z,14Z)/16:1(9Z)/0:0); DG(20:3(8Z,11Z,14Z)/18:0/0:0); DG(20:3(8Z,11Z,14Z)/18:1(11Z)/0:0); DG(20:3(8Z,11Z,14Z)/18:1(9Z)/0:0); DG(20:3(8Z,11Z,14Z)/18:2(9Z,12Z)/0:0); DG(20:3(8Z,11Z,14Z)/18:3(6Z,9Z,12Z)/0:0); DG(20:3(8Z,11Z,14Z)/18:3(9Z,12Z,15Z)/0:0); DG(20:3(8Z,11Z,14Z)/18:4(6Z,9Z,12Z,15Z)/0:0); DG(20:3(8Z,11Z,14Z)/20:0/0:0); DG(20:3(8Z,11Z,14Z)/20:1(11Z)/0:0); DG(20:3(8Z,11Z,14Z)/20:2(11Z,14Z)/0:0); DG(20:3(8Z,11Z,14Z)/20:3(5Z,8Z,11Z)/0:0)